Teichoic and Lipoteichoic Acids Biosynthesis in an organism or community that the file does not name
Subsystem of 2016_01_18_meoh_models (marichards/methanococcus), a genome-scale metabolic model of an organism or community that the file does not name. It holds 10 reactions and 1 gene.

1. myristoyl-lipoteichoic acid synthesis (n=24), linked, N-acetylglucosamine substituted, EC 2.7.8.-
   Myristoyllipoteichoic acid (n=24), linked, unsubstituted + 24 UDP-N-acetylglucosamine <-> 24 UDP + Myristoyllipoteichoic acid (n=24), linked, N-acetyl-D-glucosamine  (cytosol)
   Genes: mmp1423

2. anteisoheptadecanoyl-lipoteichoic acid synthesis (n=24), linked, N-acetylglucosamine substituted, EC 2.7.8.-
   24 UDP-N-acetylglucosamine + Anteisoheptadecanoyllipoteichoic acid (n=24), linked, unsubstituted <-> 24 UDP + Anteisoheptadecanoyllipoteichoic acid (n=24), linked, N-acetyl-D-glucosamine  (cytosol)
   Genes: mmp1423

3. isohexadecanoyl-lipoteichoic acid synthesis (n=24), linked, N-acetylglucosamine substituted, EC 2.7.8.-
   24 UDP-N-acetylglucosamine + Isohexadecanoyllipoteichoic acid (n=24), linked, unsubstituted <-> 24 UDP + Isohexadecanoyllipoteichoic acid (n=24), linked, N-acetyl-D-glucosamine  (cytosol)
   Genes: mmp1423

4. stearoyl-lipoteichoic acid synthesis (n=24), linked, N-acetylglucosamine substituted, EC 2.7.8.-
   24 UDP-N-acetylglucosamine + Stearoyllipoteichoic acid (n=24), linked, unsubstituted <-> 24 UDP + Stearoyllipoteichoic acid (n=24), linked, N-acetyl-D-glucosamine  (cytosol)
   Genes: mmp1423

5. palmitoyl-lipoteichoic acid synthesis (n=24), linked, N-acetylglucosamine substituted, EC 2.7.8.-
   24 UDP-N-acetylglucosamine + Palmitoyllipoteichoic acid (n=24), linked, unsubstituted <-> 24 UDP + Palmitoyllipoteichoic acid (n=24), linked, N-acetyl-D-glucosamine  (cytosol)
   Genes: mmp1423

6. isotetradecanoyl-lipoteichoic acid synthesis (n=24), linked, N-acetylglucosamine substituted, EC 2.7.8.-
   24 UDP-N-acetylglucosamine + Isotetradecanoyllipoteichoic acid (n=24), linked, unsubstituted <-> 24 UDP + Isotetradecanoyllipoteichoic acid (n=24), linked, N-acetyl-D-glucosamine  (cytosol)
   Genes: mmp1423

7. isoheptadecanoyl-lipoteichoic acid synthesis (n=24), linked, N-acetylglucosamine substituted, EC 2.7.8.-
   24 UDP-N-acetylglucosamine + Isoheptadecanoyllipoteichoic acid (n=24), linked, unsubstituted <-> 24 UDP + Isoheptadecanoyllipoteichoic acid (n=24), linked, N-acetyl-D-glucosamine  (cytosol)
   Genes: mmp1423

8. anteisopentadecanoyl-lipoteichoic acid synthesis (n=24), linked, N-acetylglucosamine substituted, EC 2.7.8.-
   24 UDP-N-acetylglucosamine + Anteisopentadecanoyllipoteichoic acid (n=24), linked, unsubstituted <-> 24 UDP + Anteisopentadecanoyllipoteichoic acid (n=24), linked, N-acetyl-D-glucosamine  (cytosol)
   Genes: mmp1423

9. UDP-N-acetylglucosamine:undecaprenylphosphate N-acetylglucosamine -1-phosphate transferase, EC 2.7.8.33
   UDP-N-acetylglucosamine + Undecaprenylphosphate <-> UMP + Undecaprenyl diphospho N-acetyl-glucosamine  (cytosol)
   Genes: mmp1423

10. isopentadecanoyl-lipoteichoic acid synthesis (n=24), linked, N-acetylglucosamine substituted, EC 2.7.8.-
   24 UDP-N-acetylglucosamine + Isopentadecanoyllipoteichoic acid (n=24), linked, unsubstituted <-> 24 UDP + Isopentadecanoyllipoteichoic acid (n=24), linked, N-acetyl-D-glucosamine  (cytosol)
   Genes: mmp1423